# Degradation of aromatic compounds - Mycolicibacterium tokaiense
KEGG pathway mty01220
Organism: Mycolicibacterium tokaiense (Prokaryotes > Bacteria > Actinomycetota > Mycolicibacterium)
Projected from a reference pathway through KEGG orthologs, so not all of it need apply to this organism.
Class: Pathway map

Xylene degradation, xylene => methylbenzoate (module M00537, partly present):
1) p-Xylene => 4-Methylbenzyl alcohol. Reaction R05288. No gene is listed for this step.
2) 4-Methylbenzyl alcohol => p-Tolualdehyde. 4-Methylbenzyl alcohol + NAD+ <=> p-Tolualdehyde + NADH + H+ (R05282, EC 1.1.1.90). Catalysed by aryl-alcohol dehydrogenase: MTOK_38070.
3) p-Tolualdehyde => Toluate. p-Tolualdehyde + NADP+ + H2O <=> Toluate + NADPH + H+ (R05289, EC 1.2.1.28). Catalysed by benzaldehyde dehydrogenase (NAD): MTOK_23830.
4) New starting compound: o-Xylene => 2-Methylbenzyl alcohol. Reaction R05442. No gene is listed for this step.
5) 2-Methylbenzyl alcohol => 2-Methylbenzaldehyde. 2-Methylbenzyl alcohol + NAD+ <=> 2-Methylbenzaldehyde + NADH + H+ (R05348, EC 1.1.1.90). Catalysed by aryl-alcohol dehydrogenase: MTOK_38070.
6) 2-Methylbenzaldehyde => o-Toluate. 2-Methylbenzaldehyde + NADP+ + H2O <=> o-Toluate + NADPH + H+ (R05663, EC 1.2.1.28). Catalysed by benzaldehyde dehydrogenase (NAD): MTOK_23830.
7) New starting compound: m-Xylene => 3-Methylbenzyl alcohol. Reaction R05443. No gene is listed for this step.
8) 3-Methylbenzyl alcohol => 3-Methylbenzaldehyde. 3-Methylbenzyl alcohol + NAD+ <=> 3-Methylbenzaldehyde + NADH + H+ (R05347, EC 1.1.1.90). Catalysed by aryl-alcohol dehydrogenase: MTOK_38070.
9) 3-Methylbenzaldehyde => m-Methylbenzoate. 3-Methylbenzaldehyde + NADP+ + H2O <=> m-Methylbenzoate + NADPH + H+ (R05664, EC 1.2.1.28). Catalysed by benzaldehyde dehydrogenase (NAD): MTOK_23830.

Trans-cinnamate degradation, trans-cinnamate => acetyl-CoA (module M00545, partly present):
1) trans-Cinnamate => cis-3-(3-Carboxyethenyl)-3,5-cyclohexadiene-1,2-diol. trans-Cinnamate + Oxygen + NADH + H+ <=> cis-3-(3-Carboxyethenyl)-3,5-cyclohexadiene-1,2-diol + NAD+ (R06783, EC 1.14.12.19). Catalysed by 3-phenylpropionate/trans-cinnamate dioxygenase ferredoxin reductase component: MTOK_00580, MTOK_32290; 3-phenylpropionate/trans-cinnamate dioxygenase ferredoxin component: MTOK_32310.
2) cis-3-(3-Carboxyethenyl)-3,5-cyclohexadiene-1,2-diol => trans-2,3-Dihydroxycinnamate. Reaction R06785. No gene is listed for this step.
3) From the substrate of step 1: trans-Cinnamate => trans-3-Hydroxycinnamate. Reaction R06781. No gene is listed for this step.
4) trans-3-Hydroxycinnamate => trans-2,3-Dihydroxycinnamate. trans-3-Hydroxycinnamate + Oxygen + NADH + H+ <=> trans-2,3-Dihydroxycinnamate + H2O + NAD+ (R06787, EC 1.14.13.127). Catalysed by 3-(3-hydroxy-phenyl)propionate hydroxylase: mhpA_1 (MTOK_37030).
5) trans-2,3-Dihydroxycinnamate => 2-Hydroxy-6-ketononatrienedioate. Reaction R06788. No gene is listed for this step.
6) 2-Hydroxy-6-ketononatrienedioate => 2-Hydroxy-2,4-pentadienoate. Reaction R06789. No gene is listed for this step.
7) 2-Hydroxy-2,4-pentadienoate => 4-Hydroxy-2-oxopentanoate. 2-Hydroxy-2,4-pentadienoate + H2O <=> 4-Hydroxy-2-oxopentanoate (R02601, EC 4.2.1.80). Catalysed by 2-keto-4-pentenoate hydratase: MTOK_22740.
8) 4-Hydroxy-2-oxopentanoate => Acetaldehyde. Acetaldehyde + Pyruvate <=> 4-Hydroxy-2-oxopentanoate (R00750, EC 4.1.3.39). Catalysed by 4-hydroxy 2-oxovalerate aldolase: MTOK_07660, bphI-2 (MTOK_22760).
9) Acetaldehyde => Acetyl-CoA. Acetaldehyde + CoA + NAD+ <=> Acetyl-CoA + NADH + H+ (R00228, EC 1.2.1.10). Catalysed by acetaldehyde dehydrogenase / alcohol dehydrogenase: MTOK_19350; acetaldehyde dehydrogenase: MTOK_07650, mhpF (MTOK_22750).

Toluene degradation, toluene => benzoate (module M00538, partly present):
1) Toluene => Benzyl alcohol. Reaction R02550. No gene is listed for this step.
2) Benzyl alcohol => Benzaldehyde. Benzyl alcohol + NAD+ <=> Benzaldehyde + NADH + H+ (R01763, EC 1.1.1.90). Catalysed by aryl-alcohol dehydrogenase: MTOK_38070.
3) Benzaldehyde => Benzoate. Benzaldehyde + NAD+ + H2O <=> Benzoate + NADH + H+ (R01419, EC 1.2.1.28). Catalysed by benzaldehyde dehydrogenase (NAD): MTOK_23830.

Further reactions:
2-Hydroxy-5-carboxymethylmuconate semialdehyde => 5-Carboxymethyl-2-hydroxymuconate. 2-Hydroxy-5-carboxymethylmuconate semialdehyde + NAD+ + H2O <=> 5-Carboxymethyl-2-hydroxymuconate + NADH + H+ (R04418, EC 1.2.1.60). Catalysed by 5-carboxymethyl-2-hydroxymuconic-semialdehyde dehydrogenase: MTOK_23920.
2-Oxo-2,3-dihydrofuran-5-acetate => 3-Oxoadipate. 2-Oxo-2,3-dihydrofuran-5-acetate + H2O <=> 3-Oxoadipate (R02991, EC 3.1.1.24). Catalysed by 3-oxoadipate enol-lactonase: pcaD_2 (MTOK_50140).
2-Hydroxycyclohexane-1-carbonyl-CoA => 2-Oxocyclohexane-1-carbonyl-CoA. 2-Hydroxycyclohexane-1-carbonyl-CoA + NAD+ <=> 2-Oxocyclohexane-1-carbonyl-CoA + NADH + H+ (R05582, EC 1.1.1.-). Catalysed by 2-hydroxycyclohexanecarboxyl-CoA dehydrogenase: MTOK_14010.
Phthalate => cis-4,5-Dihydroxycyclohexa-1(6),2-diene-1,2-dicarboxylate. Phthalate + Oxygen + NADH + H+ <=> cis-4,5-Dihydroxycyclohexa-1(6),2-diene-1,2-dicarboxylate + NAD+ (R03630, EC 1.14.12.7). Catalysed by phthalate 4,5-dioxygenase reductase component: MTOK_27240.
2-Carboxy-2,5-dihydro-5-oxofuran-2-acetate => 2-Oxo-2,3-dihydrofuran-5-acetate. 2-Carboxy-2,5-dihydro-5-oxofuran-2-acetate <=> 2-Oxo-2,3-dihydrofuran-5-acetate + CO2 (R03470, EC 4.1.1.44). Catalysed by 4-carboxymuconolactone decarboxylase: MTOK_02270, MTOK_08270, pcaC_1 (MTOK_23630), pcaC_3 (MTOK_46190).
3-Hydroxybenzaldehyde => 3-Hydroxybenzoate. 3-Hydroxybenzaldehyde + NAD+ + H2O <=> 3-Hydroxybenzoate + NADH + H+ (R07667, EC 1.2.1.28). Catalysed by benzaldehyde dehydrogenase (NAD): MTOK_23830.
epsilon-Caprolactone => 6-Hydroxyhexanoic acid. epsilon-Caprolactone + H2O <=> 6-Hydroxyhexanoic acid (R03751, EC 3.1.1.17). Catalysed by gluconolactonase: MTOK_16260.
Adipate semialdehyde => Adipate. Adipate semialdehyde + NADP+ + H2O <=> Adipate + NADPH + H+ (R05099, EC 1.2.1.4). Catalysed by NADP-dependent aldehyde dehydrogenase: MTOK_16350.
3,4-Dihydroxy-9,10-secoandrosta-1,3,5(10)-triene-9,17-dione => 3-Hydroxy-5,9,17-trioxo-4,5:9,10-disecoandrosta-1(10),2-dien-4-oate. 3,4-Dihydroxy-9,10-secoandrosta-1,3,5(10)-triene-9,17-dione + Oxygen <=> 3-Hydroxy-5,9,17-trioxo-4,5:9,10-disecoandrosta-1(10),2-dien-4-oate (R04597, EC 1.13.11.25). Catalysed by 3,4-dihydroxy-9,10-secoandrosta-1,3,5(10)-triene-9,17-dione 4,5-dioxygenase: MTOK_22000.
3-Hydroxy-5,9,17-trioxo-4,5:9,10-disecoandrosta-1(10),2-dien-4-oate => 3-[(3aS,4S,7aS)-7a-Methyl-1,5-dioxo-octahydro-1H-inden-4-yl]propanoate. 3-Hydroxy-5,9,17-trioxo-4,5:9,10-disecoandrosta-1(10),2-dien-4-oate + H2O <=> 3-[(3aS,4S,7aS)-7a-Methyl-1,5-dioxo-octahydro-1H-inden-4-yl]propanoate + (2Z,4Z)-2-Hydroxyhexa-2,4-dienoate (R09883, EC 3.7.1.17). Catalysed by 4,5:9,10-diseco-3-hydroxy-5,9,17-trioxoandrosta-1(10),2-diene-4-oate hydrolase: MTOK_21990.
3-(3-Hydroxyphenyl)propanoic acid => 3-(2,3-Dihydroxyphenyl)propanoate. 3-(3-Hydroxyphenyl)propanoic acid + Oxygen + NADH + H+ <=> 3-(2,3-Dihydroxyphenyl)propanoate + H2O + NAD+ (R06786, EC 1.14.13.127). Catalysed by 3-(3-hydroxy-phenyl)propionate hydroxylase: mhpA_1.
Phenylpropanoate => cis-3-(Carboxy-ethyl)-3,5-cyclo-hexadiene-1,2-diol. Phenylpropanoate + Oxygen + NADH + H+ <=> cis-3-(Carboxy-ethyl)-3,5-cyclo-hexadiene-1,2-diol + NAD+ (R06782, EC 1.14.12.19). Catalysed by 3-phenylpropionate/trans-cinnamate dioxygenase ferredoxin reductase component: MTOK_00580, MTOK_32290; 3-phenylpropionate/trans-cinnamate dioxygenase ferredoxin component: MTOK_32310.
1-Hydroxymethylnaphthalene => 1-Naphthaldehyde. 1-Hydroxymethylnaphthalene + NAD+ <=> 1-Naphthaldehyde + NADH + H+ (R06917, EC 1.1.1.1). Catalysed by S-(hydroxymethyl)glutathione dehydrogenase / alcohol dehydrogenase: MTOK_23530, MTOK_58590; acetaldehyde dehydrogenase / alcohol dehydrogenase: MTOK_19350; alcohol dehydrogenase, propanol-preferring: MTOK_27470, MTOK_37710, adhA (MTOK_50400).
(2-Naphthyl)methanol => 2-Naphthaldehyde. (2-Naphthyl)methanol + NAD+ <=> 2-Naphthaldehyde + NADH + H+ (R06927, EC 1.1.1.1). Catalysed by S-(hydroxymethyl)glutathione dehydrogenase / alcohol dehydrogenase: MTOK_23530, MTOK_58590; acetaldehyde dehydrogenase / alcohol dehydrogenase: MTOK_19350; alcohol dehydrogenase, propanol-preferring: MTOK_27470, MTOK_37710, adhA.
